One subsystem of Salinibacter_ruber_DSM_13855_SEED_model (yw595/SEED), a genome-scale metabolic model of Salinibacter ruber DSM 13855: 4 reactions and 12 genes.

1. dTTP:alpha-D-glucose-1-phosphate thymidylyltransferase, EC 2.7.7.33
   Glucose-1-phosphate + TTP <-> PPi + dTDPglucose  (cytosol)
   Genes: (peg.1835) or (peg.546) or (peg.601)

2. dTDPglucose 4,6-hydro-lyase, EC 4.2.1.46
   dTDPglucose -> H2O + dTDP-4-oxo-6-deoxy-D-glucose  (cytosol)
   Genes: (peg.2557) or (peg.545) or (peg.554) or (peg.572 and peg.573) or (peg.586)

3. dTDP-4-dehydro-6-deoxy-D-glucose 3,5-epimerase, EC 5.1.3.13
   dTDP-4-oxo-6-deoxy-D-glucose <-> dTDP-4-oxo-L-rhamnose  (cytosol)
   Genes: peg.547

4. dTDP-6-deoxy-L-mannose:NADP+ 4-oxidoreductase, EC 1.1.1.133
   NADP + dTDP-rhamnose <-> NADPH + H+ + dTDP-4-oxo-L-rhamnose  (cytosol)
   Genes: (peg.1752) or (peg.548)

Genes: peg.1835, peg.546, peg.601, peg.547, peg.2557, peg.545, peg.554, peg.572, peg.573, peg.586, peg.1752, peg.548

Subsystem: dTDP-rhamnose synthesis